One subsystem of bin_38 (msysbio/microbetag), a genome-scale metabolic model of an organism or community that the file does not name: 3 reactions and 2 genes.
The model file names no subsystems; reactions are grouped by the subsystem or pathway that their identifiers have in BiGG, VMH, KEGG or MetaCyc, so a group may be only a fragment of its pathway.

- Hydroxymethylglutaryl CoA => Acetoacetate + Acetyl-CoA in the cytosol. Hydroxymethylglutaryl-CoA lyase (EC 4.1.3.4), encoded by scnpilot_p_inoc_scaffold_211_48775_49668__.
- 2-C-methyl-D-erythritol 2,4-cyclodiphosphate + Reduced ferredoxin + H+ <=> Oxidized ferredoxin + 1-hydroxy-2-methyl-2-(E)-butenyl 4-diphosphate + H2O in the cytosol. MECDPDH4E, encoded by scnpilot_p_inoc_scaffold_211_151130_152404__.
- 2-C-methyl-D-erythritol 2,4-cyclodiphosphate + NADPH => 1-hydroxy-2-methyl-2-(E)-butenyl 4-diphosphate + H2O + NADP+ in the cytosol. 2C-methyl-D-erythritol 2,4 cyclodiphosphate dehydratase, encoded by scnpilot_p_inoc_scaffold_211_151130_152404__.

Genes: scnpilot_p_inoc_scaffold_211_48775_49668__, scnpilot_p_inoc_scaffold_211_151130_152404__

Subsystem: Terpenoid backbone biosynthesis